Phenylalanine metabolism - Methylorubrum extorquens AM1
KEGG pathway mea00360
Organism: Methylorubrum extorquens AM1 (Prokaryotes > Bacteria > Alphaproteobacteria > Methylorubrum)
Derived from the reference map by orthology, which does not show that the pathway is active here.
Class: Metabolism > Amino acid metabolism

Reactions:
- trans-Cinnamate => cis-3-(3-Carboxyethenyl)-3,5-cyclohexadiene-1,2-diol. trans-Cinnamate + Oxygen + NADH + H+ <=> cis-3-(3-Carboxyethenyl)-3,5-cyclohexadiene-1,2-diol + NAD+ (R06783, EC 1.14.12.19). Catalysed by 3-phenylpropionate/trans-cinnamate dioxygenase ferredoxin reductase component: Mex_1p0755.
- 2-Hydroxy-6-ketononatrienedioate => 2-Hydroxy-2,4-pentadienoate. 2-Hydroxy-6-ketononatrienedioate + H2O <=> 2-Hydroxy-2,4-pentadienoate + Fumarate (R06789, EC 3.7.1.14). Catalysed by 2-hydroxy-6-oxonona-2,4-dienedioate hydrolase: Mex_1p4191.
- (3S)-3-Hydroxyadipyl-CoA => 3-Oxoadipyl-CoA. (3S)-3-Hydroxyadipyl-CoA + NAD+ <=> 3-Oxoadipyl-CoA + NADH + H+ (R06941, EC 1.1.1.157). Catalysed by 3-hydroxybutyryl-CoA dehydrogenase: hbdA (Mex_1p1436).
- 2-Hydroxy-6-oxonona-2,4-diene-1,9-dioate => Succinate + 2-Hydroxy-2,4-pentadienoate. 2-Hydroxy-2,4-pentadienoate + Succinate <=> 2-Hydroxy-6-oxonona-2,4-diene-1,9-dioate + H2O (R02603, EC 3.7.1.14). Catalysed by 2-hydroxy-6-oxonona-2,4-dienedioate hydrolase: Mex_1p4191.
- Phenylpropanoate => cis-3-(Carboxy-ethyl)-3,5-cyclo-hexadiene-1,2-diol. Phenylpropanoate + Oxygen + NADH + H+ <=> cis-3-(Carboxy-ethyl)-3,5-cyclo-hexadiene-1,2-diol + NAD+ (R06782, EC 1.14.12.19). Catalysed by 3-phenylpropionate/trans-cinnamate dioxygenase ferredoxin reductase component: Mex_1p0755.
- Phenylpyruvate <=> L-Phenylalanine. L-Phenylalanine + 2-Oxoglutarate <=> Phenylpyruvate + L-Glutamate (R00694, EC 2.6.1.1, 2.6.1.9). Catalysed by aspartate aminotransferase: aatA (Mex_1p2053); histidinol-phosphate aminotransferase: hisC (Mex_1p1486).
- D-Phenylalanine <=> Phenylpyruvate. D-Phenylalanine + 2-Oxoglutarate <=> Phenylpyruvate + D-Glutamate (R01582, EC 2.6.1.21). Catalysed by D-alanine transaminase: Mex_1p0774.
- 2-Phenylacetamide => Phenylacetic acid. 2-Phenylacetamide + H2O <=> Phenylacetic acid + Ammonia (R02540, EC 3.5.1.4). Catalysed by amidase: Mex_1p1164.
- L-Phenylalanine => N-Acetyl-L-phenylalanine. Acetyl-CoA + L-Phenylalanine <=> CoA + N-Acetyl-L-phenylalanine (R00693, EC 2.3.1.53). Catalysed by L-phenylalanine/L-methionine N-acetyltransferase: Mex_1p4137.
- L-Phenylalanine => 2-Phenylacetamide. L-Phenylalanine + Oxygen <=> 2-Phenylacetamide + CO2 (R00698, EC 1.11.1.21). Catalysed by catalase-peroxidase: katG (Mex_2p1021).
- Phenethylamine <=> Phenylacetaldehyde. Phenethylamine + Oxygen + H2O <=> Phenylacetaldehyde + Ammonia + Hydrogen peroxide (R02613, EC 1.4.3.4). Catalysed by monoamine oxidase: Mex_1p4817.

Compounds on the reference map, across all species:
Pyruvate; Acetyl-CoA; Succinate; L-Phenylalanine; L-Tyrosine; Acetaldehyde; Succinyl-CoA; Fumarate; Phenylpyruvate; trans-Cinnamate; Benzoyl-CoA; Phenylacetyl-CoA; 2-Hydroxy-2,4-pentadienoate; Phenylacetaldehyde; 4-Hydroxyphenylacetate; 3-(2-Hydroxyphenyl)propanoate; trans-2-Hydroxycinnamate; alpha-Oxo-benzeneacetic acid; 3-Oxoadipyl-CoA; D-Phenylalanine; 2-Phenylacetamide; 2-Hydroxy-3-phenylpropenoate; N-Acetyl-L-phenylalanine; 4-Hydroxy-2-oxopentanoate; 3-(2,3-Dihydroxyphenyl)propanoate; Phenylacetylglutamine; 2-Hydroxy-6-oxonona-2,4-diene-1,9-dioate; Phenethylamine; 3-Hydroxyphenylacetate; Phenylacetylglycine; Phenyllactate; Phenylpropanoate; 2-Hydroxyphenylacetate; Phenylethyl alcohol; 2,6-Dihydroxyphenylacetate; Phenylacetic acid; 3-(3-Hydroxyphenyl)propanoic acid; cis-3-(Carboxy-ethyl)-3,5-cyclo-hexadiene-1,2-diol; trans-3-Hydroxycinnamate; cis-3-(3-Carboxyethenyl)-3,5-cyclohexadiene-1,2-diol; trans-2,3-Dihydroxycinnamate; 2-Hydroxy-6-ketononatrienedioate; 5-Carboxy-2-pentenoyl-CoA; (3S)-3-Hydroxyadipyl-CoA; Phenylglyoxylyl-CoA; 3-Oxo-5,6-dehydrosuberyl-CoA; 3-Oxo-5,6-dehydrosuberyl-CoA semialdehyde; 2-Oxepin-2(3H)-ylideneacetyl-CoA; 2-(1,2-Epoxy-1,2-dihydrophenyl)acetyl-CoA; Polyporic acid; Ascocorynin

Related pathways:
- Glycolysis / Gluconeogenesis; Citrate cycle (TCA cycle); Tyrosine metabolism; Benzoate degradation; Phenylalanine, tyrosine and tryptophan biosynthesis; Styrene degradation
